Lactobacillus johnsonii strain LJ0 (Tjmoutinho/Lactobacillus): Reactions with no subsystem (part 1 of 2)
Organism: Lactobacillus johnsonii
246 reactions and 177 genes.

- H2O + N-Acyl-L-aspartate <-> L-Aspartate + Carboxylic acid in the cytosol. N-Acyl-L-aspartate amidohydrolase (EC 3.5.1.15), encoded by 33959_._304_._peg_._1392.
- H2O + gly-asp-L <-> Glycine + L-Aspartate in the cytosol. aminopeptidase (EC 3.4.13.18), encoded by 33959_._304_._peg_._1002 or 33959_._304_._peg_._956.
- H2O + Gly-Phe <-> Glycine + L-Phenylalanine in the cytosol. Gly-Phe aminopeptidase (EC 3.4.11.2), encoded by 33959_._304_._peg_._1002 or 33959_._304_._peg_._956.
- H2O + L-alanylglycine <-> Glycine + L-Alanine in the cytosol. aminopeptidase (EC 3.4.13.18), encoded by 33959_._304_._peg_._1002 or 33959_._304_._peg_._956.
- H2O + Gly-Tyr <-> Glycine + L-Tyrosine in the cytosol. Gly-Try aminopeptidase (EC 3.4.11.2), encoded by 33959_._304_._peg_._1002 or 33959_._304_._peg_._956.
- H2O + Gly-Gln <-> Glycine + L-Glutamine in the cytosol. aminopeptidase (EC 3.4.13.18), encoded by 33959_._304_._peg_._1002 or 33959_._304_._peg_._956.
- H2O + Gly-Cys <-> Glycine + L-Cysteine in the cytosol. Gly-Cys aminopeptidase (EC 3.4.11.2), encoded by 33959_._304_._peg_._1002 or 33959_._304_._peg_._956.
- H2O + gly-glu-L <-> L-Glutamate + Glycine in the cytosol. methionyl aminopeptidase, encoded by 33959_._304_._peg_._1002 or 33959_._304_._peg_._956.
- ATP + L-Glutamate + 10-Formyltetrahydrofolate -> ADP + Phosphate + H+ + 10-Formyl-THF-L-glutamate in the cytosol. 10-Formyltetrahydrofolate:L-glutamate ligase (ADP-forming) (EC 6.3.2.12, 6.3.2.17), encoded by 33959_._304_._peg_._423 and 33959_._304_._peg_._423.
- H2O + ala-L-glu-L <-> L-Glutamate + L-Alanine in the cytosol. methionyl aminopeptidase, encoded by 33959_._304_._peg_._1002 or 33959_._304_._peg_._956.
- 2-Oxoglutarate + 4-Hydroxy-L-glutamate <-> L-Glutamate + 4-Hydroxy-2-oxoglutarate in the cytosol. 4-Hydroxy-L-glutamate:2-oxoglutarate aminotransferase (EC 2.6.1.23), encoded by 33959_._304_._peg_._1068.
- ATP + L-Glutamate + H+ <-> ADP + L-Glutamyl 1-phosphate in the cytosol. ATP:L-glutamate 1-phosphotransferase (EC 2.7.2.13), encoded by 33959_._304_._peg_._189.
- 41.2914 ATP + 0.00793966 NAD + 0.00793966 NADP + 0.00793966 CoA + 0.00793966 FAD + 0.00793966 Pyridoxal phosphate + 0.00793966 S-Adenosyl-L-methionine + 0.261005 L-Glutamate + 0.00793966 Heme + 0.00793966 Mn2+ + 0.409331 Glycine + 0.00793966 Zn2+ + 0.267561 L-Alanine + 0.0424026 GTP + 0.323695 L-Lysine + 0.148326 L-Aspartate + 0.00793966 GSH + 0.00793966 Sulfate + 0.193398 L-Arginine + 0.0261242 CTP + 0.261005 L-Glutamine + 0.216753 L-Serine + 0.00793966 TPP + 0.00793966 Cu2+ + 0.113498 L-Methionine + 0.0282247 UTP + 0.00793966 Ca2+ + 0.0544956 L-Tryptophan + 0.176189 L-Phenylalanine + 41.257 H+ + 0.11104 L-Tyrosine + 0.056954 L-Cysteine + 0.00793966 Tetrahydrofolate + 0.00793966 Cl- + 0.34746 L-Leucine + 0.0176183 dATP + 0.00793966 Putrescine + 0.0819482 L-Histidine + 0.161028 L-Proline + 0.148326 L-Asparagine + 0.00793966 Co2+ + 0.307716 L-Valine + 0.186842 L-Threonine + 0.00793966 Calomide + 0.00793966 10-Formyltetrahydrofolate + 0.00793966 K+ + 0.00793966 Riboflavin + 0.00925937 dGTP + 0.00793966 Mg + 0.00793966 Spermidine + 0.270429 L-Isoleucine + 0.00793966 5-Methyltetrahydrofolate + 0.00925937 dCTP + 0.0176183 TTP + 0.00793966 Siroheme + 0.00180606 Bactoprenyl diphosphate + 0.00793966 Fe2+ + 0.00793966 fe3 + 0.00180606 tcam + 0.00793966 ACP + 0.00793966 2-Demethylmenaquinone 8 + 0.00793966 Menaquinone 8 + 0.00858713 phosphatidylethanolamine dioctadecanoyl + 0.00858713 Phosphatidylglycerol dioctadecanoyl + 0.00793966 Ubiquinone-8 + 0.00180606 Peptidoglycan polymer (n subunits) + 0.00180606 glycerol teichoic acid (n=45), linked, unsubstituted + 0.00180606 glycerol teichoic acid (n=45), linked, D-ala substituted + 0.00180606 glycerol teichoic acid (n=45), linked, glucose substituted + 0.00858713 Diisoheptadecanoylphosphatidylethanolamine + 0.00858713 Dianteisoheptadecanoylphosphatidylethanolamine + 0.00858713 Diisoheptadecanoylphosphatidylglycerol + 0.00858713 Dianteisoheptadecanoylphosphatidylglycerol + 0.00180606 Stearoyllipoteichoic acid (n=24), linked, unsubstituted + 0.00180606 Isoheptadecanoyllipoteichoic acid (n=24), linked, unsubstituted + 0.00180606 Anteisoheptadecanoyllipoteichoic acid (n=24), linked, unsubstituted + 0.00180606 Stearoyllipoteichoic acid (n=24), linked, glucose substituted + 0.00180606 Isoheptadecanoyllipoteichoic acid (n=24), linked, glucose substituted + 0.00180606 Anteisoheptadecanoyllipoteichoic acid (n=24), linked, glucose substituted + 0.00180606 Stearoyllipoteichoic acid (n=24), linked, N-acetyl-D-glucosamine + 0.00180606 Isoheptadecanoyllipoteichoic acid (n=24), linked, N-acetyl-D-glucosamine + 0.00180606 Anteisoheptadecanoyllipoteichoic acid (n=24), linked, N-acetyl-D-glucosamine + 0.00180606 Stearoyllipoteichoic acid (n=24), linked, D-alanine substituted + 0.00180606 Isoheptadecanoyllipoteichoic acid (n=24), linked, D-alanine substituted + 0.00180606 Anteisoheptadecanoyllipoteichoic acid (n=24), linked, D-alanine substituted + 0.00858713 Stearoylcardiolipin (B. subtilis) + 0.00858713 Isoheptadecanoylcardiolipin (B. subtilis) + 0.00858713 Anteisoheptadecanoylcardiolipin (B. subtilis) + Protein biosynthesis + DNA replication + RNA transcription -> 45.354 H2O + 41.257 ADP + 41.2491 Phosphate + 0.184902 PPi + 0.00793966 Dimethylbenzimidazole + 0.00793966 Cobinamide + Biomass + 0.00793966 apo-ACP + 0.00722423 Peptidoglycan polymer (n-1 subunits) in the cytosol. GramPositiveBiomass auto biomass, no gene assigned.
- Undecaprenyl-diphospho-N-acetylmuramoyl--N-acetylglucosamine-L-ala-D-glu-meso-2-6-diaminopimeloyl-D-ala-D-ala + Peptidoglycan polymer (n-1 subunits) <-> Bactoprenyl diphosphate + Peptidoglycan polymer (n subunits) in the cytosol. Peptidoglycan subunit synthesis, encoded by 33959_._304_._peg_._1025 or 33959_._304_._peg_._1326 or 33959_._304_._peg_._1744.
- Prenol-45n teichoic acid-alanine substituted + Peptidoglycan polymer (n-1 subunits) -> H+ + Undecaprenylphosphate + glycerol teichoic acid (n=45), linked, D-ala substituted in the cytosol. Teichoic acid (D-alanine substituted) export (EC 3.6.3.40), no gene assigned.
- Prenol-45n teichoic acid + Peptidoglycan polymer (n-1 subunits) -> H+ + Undecaprenylphosphate + glycerol teichoic acid (n=45), linked, unsubstituted in the cytosol. Teichoic acid (unsubstituted) export (EC 3.6.3.40), no gene assigned.
- Prenol-45n teichoic acid-glucose substituted + Peptidoglycan polymer (n-1 subunits) -> H+ + Undecaprenylphosphate + glycerol teichoic acid (n=45), linked, glucose substituted in the cytosol. Teichoic acid (glucose substituted) export (EC 3.6.3.40), no gene assigned.
- H2O + ala-L-Thr-L <-> L-Alanine + L-Threonine in the cytosol. methionyl aminopeptidase, encoded by 33959_._304_._peg_._1002 or 33959_._304_._peg_._956.
- H2O + Ala-Gln <-> L-Alanine + L-Glutamine in the cytosol. aminopeptidase (EC 3.4.13.18), encoded by 33959_._304_._peg_._1002 or 33959_._304_._peg_._956.
- H2O + ala-L-asp-L <-> L-Alanine + L-Aspartate in the cytosol. aminopeptidase (EC 3.4.13.18), encoded by 33959_._304_._peg_._1002 or 33959_._304_._peg_._956.
- H2O + Ala-His <-> L-Alanine + L-Histidine in the cytosol. aminopeptidase (EC 3.4.13.18), encoded by 33959_._304_._peg_._1002 or 33959_._304_._peg_._956.
- H2O + H+ + met-L-ala-L <-> L-Alanine + L-Methionine in the cytosol. methionyl aminopeptidase, encoded by 33959_._304_._peg_._1002 or 33959_._304_._peg_._956.
- H2O + Gly-Met <-> Glycine + L-Methionine in the cytosol. aminopeptidase (EC 3.4.13.18), encoded by 33959_._304_._peg_._1002 or 33959_._304_._peg_._956.
- H2O + Gly-Leu <-> Glycine + L-Leucine in the cytosol. Gly-Leu aminopeptidase (EC 3.4.11.2), encoded by 33959_._304_._peg_._1002 or 33959_._304_._peg_._956.
- H2O + Glycodeoxycholate <-> Glycine + Deoxycholate in the cytosol. Glycodeoxycholate amidohydrolase (EC 3.5.1.24), encoded by 33959_._304_._peg_._682.
- H2O + gly-asn-L <-> Glycine + L-Asparagine in the cytosol. methionyl aminopeptidase, encoded by 33959_._304_._peg_._1002 or 33959_._304_._peg_._956.
- H2O + Taurodeoxycholate <-> Taurine + Deoxycholate in the cytosol. Taurodeoxycholate amidohydrolase (EC 3.5.1.24), encoded by 33959_._304_._peg_._682.
- ATP + L-Tyrosine + L-Cysteine + 1-deoxy-D-xylulose5-phosphate -> H2O + CO2 + PPi + AMP + L-Alanine + 2 H+ + 4-Methyl-5--2-phosphoethyl-thiazole + 4-Hydroxy-benzylalcohol in the cytosol. thiazole phosphate synthesis, encoded by 33959_._304_._peg_._450.
- H2O + O-Acylcarnitine <-> Carboxylic acid + H+ + Carnitine in the cytosol. O-Acylcarnitine acylhydrolase (EC 3.1.1.28), encoded by 33959_._304_._peg_._724.
- H2O + Amide <-> NH3 + Carboxylic acid in the cytosol. rxn07056 (EC 3.5.1.1, 3.5.1.12, 3.5.1.19), encoded by 33959_._304_._peg_._1280 or 33959_._304_._peg_._131 or 33959_._304_._peg_._848.
- 24 CDPglycerol + Diglucosyl-1,2 diisohexadecanoylglycerol <-> 24 CMP + 24 H+ + Isohexadecanoyllipoteichoic acid (n=24), linked, unsubstituted in the cytosol. isohexadecanoyl-lipoteichoic acid synthesis (n=24), linked, unsubstituted (EC 2.7.8.12), encoded by 33959_._304_._peg_._687.
- 24 ATP + 24 D-Alanine + Isohexadecanoyllipoteichoic acid (n=24), linked, unsubstituted -> 24 PPi + 24 AMP + 48 H+ + Isohexadecanoyllipoteichoic acid (n=24), linked, D-alanine substituted in the cytosol. isohexadecanoyl-lipoteichoic acid synthesis (n=24), unlinked, D-alanine substituted, encoded by 33959_._304_._peg_._137.
- 24 UDP-glucose + Isohexadecanoyllipoteichoic acid (n=24), linked, unsubstituted <-> 24 UDP + Isohexadecanoyllipoteichoic acid (n=24), linked, glucose substituted in the cytosol. isohexadecanoyl-lipoteichoic acid synthesis (n=24), linked, glucose substituted (EC 2.4.1.52), encoded by 33959_._304_._peg_._693.
- -> DNA replication in the cytosol. DNA replication, encoded by (33959_._304_._peg_._27 or 33959_._304_._peg_._549) and 33959_._304_._peg_._1300 and 33959_._304_._peg_._1301 and 33959_._304_._peg_._1430 and 33959_._304_._peg_._1431 and 33959_._304_._peg_._1434 and 33959_._304_._peg_._1435 and 33959_._304_._peg_._1437 and 33959_._304_._peg_._1712 and 33959_._304_._peg_._1781 and 33959_._304_._peg_._1787 and 33959_._304_._peg_._555 and 33959_._304_._peg_._556 and 33959_._304_._peg_._563 and 33959_._304_._peg_._579 and 33959_._304_._peg_._681 and 33959_._304_._peg_._921 and 33959_._304_._peg_._943.
- ATP + H+ + ribose-5-phosphate <-> ADP + Ribose 1,5-bisphosphate in the cytosol. ATP:D-ribose-5-phosphate 1-phosphotransferase (EC 2.7.1.18), encoded by 33959_._304_._peg_._391.
- CTP + 1,2-diisohexadecanoyl-sn-glycerol 3-phosphate <-> PPi + H+ + CDP-1,2-diisohexadecanoylglycerol in the cytosol. isohexadecanoyl-phosphatidate cytidylyltransferase (EC 2.7.7.41), encoded by 33959_._304_._peg_._896.
- Glycerol-3-phosphate + CDP-1,2-diisohexadecanoylglycerol <-> CMP + Diisohexadecanoylphosphatidylglycerophosphate in the cytosol. isohexadecanoyl-CDPdiacylglycerol:sn-glycerol-3-phosphate 3-phosphatidyltransferase (EC 2.7.8.5), encoded by 33959_._304_._peg_._734.
- CMP-N-acetylneuraminate + GT1a <-> CMP + H+ + GQ1 in the cytosol. rxn03463 (EC 2.4.99.8), encoded by 33959_._304_._peg_._949.
- Neu5Ac + GT1b <-> H2O + GQ1 in the cytosol. Acylneuraminyl hydrolase (EC 3.2.1.18), encoded by 33959_._304_._peg_._1212.
- H2O + LACT <-> D-Glucose + Galactose in the cytosol. Lactose galactohydrolase (EC 3.2.1.108, 3.2.1.23), encoded by 33959_._304_._peg_._662 or (33959_._304_._peg_._1552 or 33959_._304_._peg_._665) or 33959_._304_._peg_._661 or (33959_._304_._peg_._1552 or 33959_._304_._peg_._665).
- H2O + Maltopentaose <-> D-Glucose + Maltotetraose in the cytosol. Maltodextrin glucosidase (maltopentaose), encoded by 33959_._304_._peg_._268.
- H2O + Maltohexaose <-> D-Glucose + Maltopentaose in the cytosol. Maltodextrin glucosidase (maltohexaose), encoded by 33959_._304_._peg_._268.
- H2O + Maltotetraose <-> D-Glucose + Amylotriose in the cytosol. Maltodextrin glucosidase (maltotetraose), encoded by 33959_._304_._peg_._268.
- D-Glucose <-> D-Fructose in the cytosol. D-glucose aldose-ketose-isomerase (EC 5.3.1.5), encoded by 33959_._304_._peg_._386.
- ATP + D-Fructose <-> ADP + H+ + D-fructose-6-phosphate in the cytosol. ATP:D-fructose 6-phosphotransferase (EC 2.7.1.1, 2.7.1.4), encoded by 33959_._304_._peg_._1443.
- ITP + D-fructose-6-phosphate <-> H+ + IDP + D-fructose-1,6-bisphosphate in the cytosol. ITP:D-fructose-6-phosphate 1-phosphotransferase (EC 2.7.1.11), encoded by 33959_._304_._peg_._180 or 33959_._304_._peg_._181.
- UTP + D-fructose-6-phosphate <-> UDP + H+ + D-fructose-1,6-bisphosphate in the cytosol. UTP:D-fructose-6-phosphate 1-phosphotransferase (EC 2.7.1.11), encoded by 33959_._304_._peg_._180 or 33959_._304_._peg_._181.
- ADP + D-fructose-6-phosphate <-> AMP + 2 H+ + D-fructose-1,6-bisphosphate in the cytosol. ADP:D-fructose-6-phosphate 1-phosphotransferase (EC 2.7.1.146), encoded by 33959_._304_._peg_._825.
- CTP + D-fructose-6-phosphate <-> H+ + CDP + D-fructose-1,6-bisphosphate in the cytosol. CTP:D-fructose-6-phosphate 1-phosphotransferase (EC 2.7.1.11), encoded by 33959_._304_._peg_._180 or 33959_._304_._peg_._181.
- D-mannose-6-phosphate <-> D-fructose-6-phosphate in the cytosol. D-mannose-6-phosphate aldose-ketose-isomerase (EC 5.3.1.8), encoded by 33959_._304_._peg_._1069.
- D-glucose-6-phosphate <-> D-fructose-6-phosphate in the cytosol. D-glucose-6-phosphate aldose-ketose-isomerase (EC 5.3.1.9), encoded by 33959_._304_._peg_._386.
- H2O + Maltoheptaose <-> D-Glucose + Maltohexaose in the cytosol. Maltodextrin glucosidase (maltoheptaose), encoded by 33959_._304_._peg_._268.
- H2O + alpha-Methyl-D-glucoside <-> D-Glucose + Methanol in the cytosol. beta-glucosidase (methyl-alpha-D-glucoside) (EC 3.2.1.21), encoded by 33959_._304_._peg_._1212.
- H2O + beta-Methylglucoside <-> D-Glucose + Methanol in the cytosol. beta-glucosidase (EC 3.2.1.21), encoded by 33959_._304_._peg_._1212.
- H2O + GA1 <-> Galactose + GA2 in the cytosol. Gal-beta1->3GalNAc-beta1->4Gal-beta1->4Glc-beta1->1'Cer galactohydrolase (EC 3.2.1.23), encoded by 33959_._304_._peg_._1552 or 33959_._304_._peg_._665.
- H2O + GM2 <-> Neu5Ac + GA2 in the cytosol. rxn06752 (EC 3.2.1.18), encoded by 33959_._304_._peg_._1212.
- Neu5Ac + LacCer <-> H2O + GM3 in the cytosol. rxn06394 (EC 3.2.1.18), encoded by 33959_._304_._peg_._1212.
- H2O + GT1b <-> Neu5Ac + GD1b in the cytosol. rxn03467 (EC 3.2.1.18), encoded by 33959_._304_._peg_._1212.
- Neu5Ac + GM1 <-> H2O + GD1a in the cytosol. rxn06760 (EC 3.2.1.18), encoded by 33959_._304_._peg_._1212.
- CMP-N-acetylneuraminate + GD1a <-> CMP + H+ + GT1b in the cytosol. rxn03185 (EC 2.4.99.8), encoded by 33959_._304_._peg_._949.
- CMP-N-acetylneuraminate + GM1 <-> CMP + H+ + GD1b in the cytosol. rxn06759 (EC 2.4.99.8), encoded by 33959_._304_._peg_._949.
- ATP + Nucleoside phosphate <-> ADP + NDP in the cytosol. ATP:nucleoside-phosphate phosphotransferase (EC 2.7.4.4), encoded by 33959_._304_._peg_._945.
- CTP + 1,2-ditetradec-7-enoyl-sn-glycerol 3-phosphate <-> PPi + H+ + CDP-1,2-ditetradec-7-enoylglycerol in the cytosol. CDP-diacylglycerol synthetase (n-C14:1) (EC 2.7.7.41), encoded by 33959_._304_._peg_._896.
- Glycerol-3-phosphate + CDP-1,2-ditetradec-7-enoylglycerol <-> CMP + Phosphatidylglycerophosphate ditetradec-7-enoyl in the cytosol. Phosphatidylglycerol synthase (n-C14:1) (EC 2.7.8.5), encoded by 33959_._304_._peg_._734.
- H2O + Glycerophosphoglycerol <-> H+ + Glycerol-3-phosphate + Glycerol in the cytosol. Glycerophosphodiester phosphodiesterase (Glycerophosphoglycerol) (EC 3.1.4.46), encoded by 33959_._304_._peg_._1027 or 33959_._304_._peg_._1635.
- Glycerol-3-phosphate + CDP-1,2-diisopentadecanoylglycerol <-> CMP + Diisopentadecanoylphosphatidylglycerophosphate in the cytosol. isopentadecanoyl-CDPdiacylglycerol:sn-glycerol-3-phosphate 3-phosphatidyltransferase (EC 2.7.8.5), encoded by 33959_._304_._peg_._734.
- Glycerol-3-phosphate + CDP-1,2-dianteisopentadecanoylglycerol <-> CMP + Dianteisopentadecanoylphosphatidylglycerophosphate in the cytosol. anteisopentadecanoyl-CDPdiacylglycerol:sn-glycerol-3-phosphate 3-phosphatidyltransferase (EC 2.7.8.5), encoded by 33959_._304_._peg_._734.
- Glycerol-3-phosphate + CDP-1,2-dihexadecanoylglycerol <-> CMP + Phosphatidylglycerophosphate dihexadecanoyl in the cytosol. Phosphatidylglycerol synthase (n-C16:0) (EC 2.7.8.5), encoded by 33959_._304_._peg_._734.
- Glycerol-3-phosphate + CDP-1,2-dioctadec-11-enoylglycerol <-> CMP + Phosphatidylglycerophosphate dioctadec-11-enoyl in the cytosol. Phosphatidylglycerol synthase (n-C18:1) (EC 2.7.8.5), encoded by 33959_._304_._peg_._734.
- Glycerol-3-phosphate + CDP-1,2-dioctadecanoylglycerol <-> CMP + Phosphatidylglycerophosphate dioctadecanoyl in the cytosol. Phosphatidylglycerol synthase (n-C18:0) (EC 2.7.8.5), encoded by 33959_._304_._peg_._734.
- Glycerol-3-phosphate + CDP-1,2-dianteisoheptadecanoylglycerol <-> CMP + Dianteisoheptadecanoylphosphatidylglycerophosphate in the cytosol. anteisoheptadecanoyl-CDPdiacylglycerol:sn-glycerol-3-phosphate 3-phosphatidyltransferase (EC 2.7.8.5), encoded by 33959_._304_._peg_._734.
- H2O + Dianteisoheptadecanoylphosphatidylglycerophosphate -> Phosphate + H+ + Dianteisoheptadecanoylphosphatidylglycerol in the cytosol. anteisoheptadecanoyl-Phosphatidylglycerophosphate phosphohydrolase (EC 3.1.3.27), no gene assigned.
- 2 Dianteisoheptadecanoylphosphatidylglycerol -> Glycerol + Anteisoheptadecanoylcardiolipin (B. subtilis) in the cytosol. anteisoheptadecanoyl-cardiolipin synthase, no gene assigned.
- Glycerol-3-phosphate + CDP-1,2-ditetradecanoylglycerol <-> CMP + Phosphatidylglycerophosphate ditetradecanoyl in the cytosol. Phosphatidylglycerol synthase (n-C14:0) (EC 2.7.8.5), encoded by 33959_._304_._peg_._734.
- Glycerol-3-phosphate + CDP-1,2-diisoheptadecanoylglycerol <-> CMP + Diisoheptadecanoylphosphatidylglycerophosphate in the cytosol. isoheptadecanoyl-CDPdiacylglycerol:sn-glycerol-3-phosphate 3-phosphatidyltransferase (EC 2.7.8.5), encoded by 33959_._304_._peg_._734.
- H2O + Diisoheptadecanoylphosphatidylglycerophosphate -> Phosphate + H+ + Diisoheptadecanoylphosphatidylglycerol in the cytosol. isoheptadecanoyl-Phosphatidylglycerophosphate phosphohydrolase (EC 3.1.3.27), no gene assigned.
- 2 Diisoheptadecanoylphosphatidylglycerol -> Glycerol + Isoheptadecanoylcardiolipin (B. subtilis) in the cytosol. isoheptadecanoyl-cardiolipin synthase, no gene assigned.
- Glycerol-3-phosphate + CDP-1,2-diisotetradecanoylglycerol <-> CMP + Diisotetradecanoylphosphatidylglycerophosphate in the cytosol. isotetradecanoyl-CDPdiacylglycerol:sn-glycerol-3-phosphate 3-phosphatidyltransferase (EC 2.7.8.5), encoded by 33959_._304_._peg_._734.
- Glycerol-3-phosphate + CDP-1,2-didodecanoylglycerol <-> CMP + Phosphatidylglycerophosphate didodecanoyl in the cytosol. Phosphatidylglycerol synthase (n-C12:0) (EC 2.7.8.5), encoded by 33959_._304_._peg_._734.
- Glycerol-3-phosphate + CDP-1,2-dihexadec-9-enoylglycerol <-> CMP + Phosphatidylglycerophosphate dihexadec-9-enoyl in the cytosol. Phosphatidylglycerol synthase (n-C16:1) (EC 2.7.8.5), encoded by 33959_._304_._peg_._734.
- 2 H+ + Glycerol-3-phosphate + ocdca -> H2O + 2-octadecanoyl-sn-glycerol 3-phosphate in the cytosol. Lysophospholipase L2 (2-acylglycerophosphotidate, n-C18:0) (EC 3.1.1.5), no gene assigned.
- H+ + ocdca + 2-octadecanoyl-sn-glycerol 3-phosphate -> H2O + 1,2-dioctadecanoyl-sn-glycerol 3-phosphate in the cytosol. Phospholipase A1 (phosphatidate, n-C18:0) (periplasm) (EC 3.1.1.32), no gene assigned.
- CTP + 1,2-dioctadecanoyl-sn-glycerol 3-phosphate <-> PPi + H+ + CDP-1,2-dioctadecanoylglycerol in the cytosol. CDP-diacylglycerol synthetase (n-C18:0) (EC 2.7.7.41), encoded by 33959_._304_._peg_._896.
- ADP + 1,2-dioctadecanoyl-sn-glycerol 3-phosphate -> ATP + 1,2-Diacyl-sn-glycerol dioctadecanoyl in the cytosol. diacylglycerol kinase (n-C18:0) (EC 2.7.1.107), no gene assigned.
- UDP-glucose + 1,2-Diacyl-sn-glycerol dioctadecanoyl -> UDP + Monoglucosyl-1,2 distearoylglycerol in the cytosol. stearoyl-UDP-glucosyltransferase (monoglucosyl), no gene assigned.
- UDP-glucose + Monoglucosyl-1,2 distearoylglycerol -> UDP + Diglucosyl-1,2 distearoylglycerol in the cytosol. stearoyl-UDP-glucosyltransferase (diglucosyl), no gene assigned.
- 24 CDPglycerol + Diglucosyl-1,2 distearoylglycerol <-> 24 CMP + 24 H+ + Stearoyllipoteichoic acid (n=24), linked, unsubstituted in the cytosol. stearoyl-lipoteichoic acid synthesis (n=24), linked, unsubstituted (EC 2.7.8.12), encoded by 33959_._304_._peg_._687.
- 24 UDP-glucose + Stearoyllipoteichoic acid (n=24), linked, unsubstituted <-> 24 UDP + Stearoyllipoteichoic acid (n=24), linked, glucose substituted in the cytosol. stearoyl-lipoteichoic acid synthesis (n=24), linked, glucose substituted (EC 2.4.1.52), encoded by 33959_._304_._peg_._693.
- 24 ATP + 24 D-Alanine + Stearoyllipoteichoic acid (n=24), linked, unsubstituted -> 24 PPi + 24 AMP + 48 H+ + Stearoyllipoteichoic acid (n=24), linked, D-alanine substituted in the cytosol. stearoyl-lipoteichoic acid synthesis (n=24), unlinked, D-alanine substituted, encoded by 33959_._304_._peg_._137.
- 24 UDP-N-acetylglucosamine + Stearoyllipoteichoic acid (n=24), linked, unsubstituted -> 24 UDP + Stearoyllipoteichoic acid (n=24), linked, N-acetyl-D-glucosamine in the cytosol. stearoyl-lipoteichoic acid synthesis (n=24), linked, N-acetylglucosamine substituted (EC 2.7.8.-), no gene assigned.
- Glycerol-3-phosphate + fa12coa -> CoA + 1-anteisoheptadecanoyl-sn-glycerol 3-phosphate in the cytosol. anteisoheptadecanoyl-glycerol-3-phosphate O-acyltransferase (EC 2.3.1.15), no gene assigned.
- fa12coa + 1-anteisoheptadecanoyl-sn-glycerol 3-phosphate -> CoA + H+ + 1,2-dianteisoheptadecanoyl-sn-glycerol 3-phosphate in the cytosol. anteisoheptadecanoyl-1-acylglycerol-3-phosphate O-acyltransferase (EC 2.3.1.51), no gene assigned.
- CTP + 1,2-dianteisoheptadecanoyl-sn-glycerol 3-phosphate <-> PPi + H+ + CDP-1,2-dianteisoheptadecanoylglycerol in the cytosol. anteisoheptadecanoyl-phosphatidate cytidylyltransferase (EC 2.7.7.41), encoded by 33959_._304_._peg_._896.
- L-Serine + CDP-1,2-dianteisoheptadecanoylglycerol -> CMP + 2 H+ + Dianteisoheptadecanoylphosphatidylserine in the cytosol. anteisoheptadecanoyl-CDPdiacylglycerol-serine O-phosphatidyltransferase (EC 2.7.8.8), no gene assigned.
- 2 H+ + Dianteisoheptadecanoylphosphatidylserine -> CO2 + Dianteisoheptadecanoylphosphatidylethanolamine in the cytosol. anteisoheptadecanoyl-phosphatidylserine decarboxylase (EC 4.1.1.65), no gene assigned.
- ADP + 1,2-dianteisoheptadecanoyl-sn-glycerol 3-phosphate -> ATP + 1,2-Dianteisoheptadecanoyl-sn-glycerol in the cytosol. anteisoheptadecanoyl-Diacylglycerol kinase (EC 2.7.1.107), no gene assigned.
- UDP-glucose + 1,2-Dianteisoheptadecanoyl-sn-glycerol -> UDP + Monoglucosyl-1,2 dianteisoheptadecanoylglycerol in the cytosol. anteisoheptadecanoyl-UDP-glucosyltransferase (monoglucosyl), no gene assigned.
- UDP-glucose + Monoglucosyl-1,2 dianteisoheptadecanoylglycerol -> UDP + Diglucosyl-1,2 dianteisoheptadecanoylglycerol in the cytosol. anteisoheptadecanoyl-UDP-glucosyltransferase (diglucosyl), no gene assigned.
- 24 CDPglycerol + Diglucosyl-1,2 dianteisoheptadecanoylglycerol <-> 24 CMP + 24 H+ + Anteisoheptadecanoyllipoteichoic acid (n=24), linked, unsubstituted in the cytosol. anteisoheptadecanoyl-lipoteichoic acid synthesis (n=24), linked, unsubstituted (EC 2.7.8.12), encoded by 33959_._304_._peg_._687.
- 24 UDP-glucose + Anteisoheptadecanoyllipoteichoic acid (n=24), linked, unsubstituted <-> 24 UDP + Anteisoheptadecanoyllipoteichoic acid (n=24), linked, glucose substituted in the cytosol. anteisoheptadecanoyl-lipoteichoic acid synthesis (n=24), linked, glucose substituted (EC 2.4.1.52), encoded by 33959_._304_._peg_._693.
- 24 ATP + 24 D-Alanine + Anteisoheptadecanoyllipoteichoic acid (n=24), linked, unsubstituted -> 24 PPi + 24 AMP + 48 H+ + Anteisoheptadecanoyllipoteichoic acid (n=24), linked, D-alanine substituted in the cytosol. anteisoheptadecanoyl-lipoteichoic acid synthesis (n=24), unlinked, D-alanine substituted, encoded by 33959_._304_._peg_._137.
- 24 UDP-N-acetylglucosamine + Anteisoheptadecanoyllipoteichoic acid (n=24), linked, unsubstituted -> 24 UDP + Anteisoheptadecanoyllipoteichoic acid (n=24), linked, N-acetyl-D-glucosamine in the cytosol. anteisoheptadecanoyl-lipoteichoic acid synthesis (n=24), linked, N-acetylglucosamine substituted (EC 2.7.8.-), no gene assigned.
- Glycerol-3-phosphate + fa11coa -> CoA + 1-isoheptadecanoyl-sn-glycerol 3-phosphate in the cytosol. isoheptadecanoyl-glycerol-3-phosphate O-acyltransferase (EC 2.3.1.15), no gene assigned.
- fa11coa + 1-isoheptadecanoyl-sn-glycerol 3-phosphate -> CoA + H+ + 1,2-diisoheptadecanoyl-sn-glycerol 3-phosphate in the cytosol. isoheptadecanoyl-1-acylglycerol-3-phosphate O-acyltransferase (EC 2.3.1.51), no gene assigned.
- CTP + 1,2-diisoheptadecanoyl-sn-glycerol 3-phosphate <-> PPi + H+ + CDP-1,2-diisoheptadecanoylglycerol in the cytosol. isoheptadecanoyl-phosphatidate cytidylyltransferase (EC 2.7.7.41), encoded by 33959_._304_._peg_._896.
- L-Serine + CDP-1,2-diisoheptadecanoylglycerol -> CMP + 2 H+ + Diisoheptadecanoylphosphatidylserine in the cytosol. isoheptadecanoyl-CDPdiacylglycerol-serine O-phosphatidyltransferase (EC 2.7.8.8), no gene assigned.
- 2 H+ + Diisoheptadecanoylphosphatidylserine -> CO2 + Diisoheptadecanoylphosphatidylethanolamine in the cytosol. isoheptadecanoyl-phosphatidylserine decarboxylase (EC 4.1.1.65), no gene assigned.
- ADP + 1,2-diisoheptadecanoyl-sn-glycerol 3-phosphate -> ATP + 1,2-Diisoheptadecanoyl-sn-glycerol in the cytosol. isoheptadecanoyl-Diacylglycerol kinase (EC 2.7.1.107), no gene assigned.
- UDP-glucose + 1,2-Diisoheptadecanoyl-sn-glycerol -> UDP + Monoglucosyl-1,2 diisoheptadecanoylglycerol in the cytosol. isoheptadecanoyl-UDP-glucosyltransferase (monoglucosyl), no gene assigned.
- UDP-glucose + Monoglucosyl-1,2 diisoheptadecanoylglycerol -> UDP + Diglucosyl-1,2 diisoheptadecanoylglycerol in the cytosol. isoheptadecanoyl-UDP-glucosyltransferase (diglucosyl), no gene assigned.
- 24 CDPglycerol + Diglucosyl-1,2 diisoheptadecanoylglycerol <-> 24 CMP + 24 H+ + Isoheptadecanoyllipoteichoic acid (n=24), linked, unsubstituted in the cytosol. isoheptadecanoyl-lipoteichoic acid synthesis (n=24), linked, unsubstituted (EC 2.7.8.12), encoded by 33959_._304_._peg_._687.
- 24 UDP-glucose + Isoheptadecanoyllipoteichoic acid (n=24), linked, unsubstituted <-> 24 UDP + Isoheptadecanoyllipoteichoic acid (n=24), linked, glucose substituted in the cytosol. isoheptadecanoyl-lipoteichoic acid synthesis (n=24), linked, glucose substituted (EC 2.4.1.52), encoded by 33959_._304_._peg_._693.
- 24 ATP + 24 D-Alanine + Isoheptadecanoyllipoteichoic acid (n=24), linked, unsubstituted -> 24 PPi + 24 AMP + 48 H+ + Isoheptadecanoyllipoteichoic acid (n=24), linked, D-alanine substituted in the cytosol. isoheptadecanoyl-lipoteichoic acid synthesis (n=24), unlinked, D-alanine substituted, encoded by 33959_._304_._peg_._137.
- 24 UDP-N-acetylglucosamine + Isoheptadecanoyllipoteichoic acid (n=24), linked, unsubstituted -> 24 UDP + Isoheptadecanoyllipoteichoic acid (n=24), linked, N-acetyl-D-glucosamine in the cytosol. isoheptadecanoyl-lipoteichoic acid synthesis (n=24), linked, N-acetylglucosamine substituted (EC 2.7.8.-), no gene assigned.
- NADH + H+ + Menaquinone 8 -> NAD + Menaquinol 8 in the cytosol. NADH dehydrogenase (menaquinone-8 & 0 protons) (EC 1.6.5.3), encoded by 33959_._304_._peg_._1383.
- NADH + H+ + 2-Demethylmenaquinone 8 <-> NAD + 2-Demethylmenaquinol 8 in the cytosol. quinone reductase (EC 1.6.5.2, 1.6.5.3), encoded by 33959_._304_._peg_._1383.
- NAD + (R)-Mandelate <-> NADH + H+ + Benzoylformate in the cytosol. rxn02687 (EC 1.1.1.379, 1.2.1.-), encoded by 33959_._304_._peg_._1269.
- H+ + 2-Aryl-2-methylmalonate <-> CO2 + 2-Arylpropionate in the cytosol. 2-Aryl-2-methylmalonate carboxy-lyase (EC 4.1.1.76), encoded by 33959_._304_._peg_._1044.
- ATP + Volemulose <-> ADP + Sedoheptulose 1-phosphate in the cytosol. ATP:sedoheptulose 1-phosphotransferase (EC 2.7.1.3), encoded by 33959_._304_._peg_._358.
- NADH + 2 H+ + Riboflavin <-> NAD + Reduced riboflavin in the cytosol. reduced-riboflavin:NAD+ oxidoreductase (EC 1.5.1.30, 1.5.1.41), encoded by 33959_._304_._peg_._1346 or 33959_._304_._peg_._952.
- NAD + TTP <-> NADP + H+ + dTDP in the cytosol. NAD kinase (dTTP) (EC 2.7.1.23), encoded by 33959_._304_._peg_._720.
- H2O + gly-pro-L -> Glycine + L-Proline in the cytosol. methionyl aminopeptidase, encoded by 33959_._304_._peg_._1002 or 33959_._304_._peg_._956.
- CTP + 1,2-diisotetradecanoyl-sn-glycerol 3-phosphate <-> PPi + H+ + CDP-1,2-diisotetradecanoylglycerol in the cytosol. isotetradecanoyl-phosphatidate cytidylyltransferase (EC 2.7.7.41), encoded by 33959_._304_._peg_._896.